Linoleic acid metabolism in Shewanella denitrificans (strain OS217 / ATCC BAA-1090 / DSM 15013)
Subsystem of Path2Models BMID000000141426, a genome-scale metabolic model of Shewanella denitrificans (strain OS217 / ATCC BAA-1090 / DSM 15013). It holds 1 reaction and 1 gene.
The model assigns no subsystems; reactions are grouped by the KEGG pathway of their KEGG reaction, so a group may be only a fragment of its pathway. Arrows are two-way because the pipeline did not curate directions.

1. Phosphatidylcholine 2-acylhydrolase, EC 3.1.1.4
   linoleate + 1-acylglycerophosphocholine <=> a 1,2-diacyl-sn-glycero-3-phosphocholine + H2O  (intracellular)
   Genes: Sden_0955